# Arabinogalactan biosynthesis - Mycobacterium - Mycobacterium tuberculosis variant bovis BCG Korea 1168P
KEGG pathway mbk00572
Organism: Mycobacterium tuberculosis variant bovis BCG Korea 1168P (Prokaryotes > Bacteria > Actinomycetota > Mycobacterium)
Genes are placed on KEGG's reference pathway by orthology. The organism may not use every step.
Only part of this genome's gene assignments is listed here.
Class: Metabolism > Glycan biosynthesis and metabolism

[Galactofuranan biosynthesis, decaprenyl phosphate + UDP-GlcNAc (+ dTDP-Rha/UDP-Galf) => GL-5 (module M00888, complete in this genome)]
1. Decaprenol phosphate + UDP-N-acetyl-D-glucosamine => GlcNAc-pyrophosphoryldecaprenol. UDP-N-acetyl-D-glucosamine + Decaprenol phosphate <=> UMP + GlcNAc-pyrophosphoryldecaprenol (R12075, EC 2.7.8.35). Catalysed by UDP-GlcNAc:undecaprenyl-phosphate/decaprenyl-phosphate GlcNAc-1-phosphate transferase: K60_013980.
2. GlcNAc-pyrophosphoryldecaprenol + dTDP-L-rhamnose => Rhamnosyl-N-acetyl-glucosaminyl-decaprenyl diphosphate. dTDP-L-rhamnose + GlcNAc-pyrophosphoryldecaprenol <=> dTDP + Rhamnosyl-N-acetyl-glucosaminyl-decaprenyl diphosphate (R12077, EC 2.4.1.289). Catalysed by N-acetylglucosaminyl-diphospho-decaprenol L-rhamnosyltransferase: K60_033950.
3. Rhamnosyl-N-acetyl-glucosaminyl-decaprenyl diphosphate + UDP-alpha-D-galactofuranose => Glycolipid 3. UDP-alpha-D-galactofuranose + Rhamnosyl-N-acetyl-glucosaminyl-decaprenyl diphosphate <=> UDP + Glycolipid 3 (R12078, EC 2.4.1.287). Catalysed by rhamnopyranosyl-N-acetylglucosaminyl-diphospho-decaprenol beta-1,3/1,4-galactofuranosyltransferase: K60_039240.
4. Glycolipid 3 => Glycolipid 4. UDP-alpha-D-galactofuranose + Glycolipid 3 <=> UDP + Glycolipid 4 (R12079, EC 2.4.1.287). Catalysed by rhamnopyranosyl-N-acetylglucosaminyl-diphospho-decaprenol beta-1,3/1,4-galactofuranosyltransferase: K60_039240.
5. Glycolipid 4 => Glycolipid 5. UDP-alpha-D-galactofuranose + Glycolipid 4 <=> UDP + Glycolipid 5 (R12080, EC 2.4.1.288). Catalysed by galactofuranosylgalactofuranosylrhamnosyl-N-acetylglucosaminyl-diphospho-decaprenol beta-1,5/1,6-galactofuranosyltransferase: K60_039500.

[Further reactions]
AGP + Trehalose monomycolate => mAGP. Trehalose monomycolate + AGP <=> alpha,alpha-Trehalose + mAGP (R13278, EC 2.3.1.-). Catalysed by diacylglycerol O-acyltransferase / trehalose O-mycolyltransferase / mycolyltransferase Ag85: K60_001440, K60_019750, K60_039460.

[Other genes on the map]
K60_039360: integral membrane indolylacetylinositol arabinosyltransferase EMBA (arabinosylindolylacetylinositol synthase) [K11385; EC 2.4.2.-]
K60_039340: conserved transmembrane protein [K13686; EC 2.4.2.46]
K60_039470: conserved membrane protein [K13687; EC 2.4.2.-]
K60_027650: integral membrane protein [K16647; EC 2.4.2.47]

[Modules complete in this genome]
Galactofuranan biosynthesis, decaprenyl phosphate + UDP-GlcNAc (+ dTDP-Rha/UDP-Galf) => GL-5 (M00888)
